metacyc_16_0_correct_with_REVERSE (sthiele/pyasp): methylsalicylate degradation
Organism: an organism or community that the file does not name
3 reactions.
The model file names no subsystems; reactions are grouped by the subsystem or pathway that their identifiers have in BiGG, VMH, KEGG or MetaCyc, so a group may be only a fragment of its pathway.

1. salicylate,NADH:oxygen oxidoreductase (RXN-10078)
   4-methylsalicylate: C8H7O3 + oxygen: O2 + NADH: C21H27N7O14P2 + 2 H+: H => 4-methylcatechol: C7H8O2 + CO2: CO2 + H2O: H2O + NAD+: C21H26N7O14P2  (CCO-CYTOSOL)

2. RXNQT-4366
   methylsalicylate: C8H8O3 + H2O: H2O <=> H+: H + salicylate: C7H5O3 + methanol: CH4O  (CCO-CYTOSOL)

3. 5-methylsalicylate hydroxylase (RXN-10079)
   5-methylsalicylate: C8H7O3 + oxygen: O2 + NADH: C21H27N7O14P2 + 2 H+: H => 4-methylcatechol: C7H8O2 + CO2: CO2 + H2O: H2O + NAD+: C21H26N7O14P2  (CCO-CYTOSOL)